A KEGG organism pathway
Organism: Mannheimia haemolytica USMARC_2286 (Prokaryotes > Bacteria > other Gammaproteobacteria > Mannheimia)
Projected from a reference pathway through KEGG orthologs, so not all of it need apply to this organism.

Reactions
- L-Arginine <=> D-Arginine (R00567, EC 5.1.1.10). Catalysed by amino-acid racemase: N220_11830.
- L-Alanine <=> D-Alanine (R00401, EC 5.1.1.1). Catalysed by alanine racemase: alr (N220_10310).
- D-Alanine => D-Alanyl-D-alanine. ATP + 2 D-Alanine <=> ADP + Orthophosphate + D-Alanyl-D-alanine (R01150, EC 6.3.2.4). Catalysed by D-alanine-D-alanine ligase: ddl (N220_11685).
- L-Aspartate <=> D-Aspartate (R00491, EC 5.1.1.13). Catalysed by aspartate racemase: N220_01130.
- L-Glutamine <=> D-Glutamine (R00579, EC 5.1.1.10). Catalysed by amino-acid racemase: N220_11830.
- D-Glutamate => UDP-N-acetylmuramoyl-L-alanyl-D-glutamate. ATP + UDP-N-acetylmuramoyl-L-alanine + D-Glutamate <=> ADP + Orthophosphate + UDP-N-acetylmuramoyl-L-alanyl-D-glutamate (R02783, EC 6.3.2.9). Catalysed by UDP-N-acetylmuramoylalanine--D-glutamate ligase: murD (N220_11665).
- L-Glutamate <=> D-Glutamate (R00260, EC 5.1.1.3). Catalysed by glutamate racemase: N220_13835.
- L-Serine <=> D-Serine (R00589, EC 5.1.1.10). Catalysed by amino-acid racemase: N220_11830.
- L-Ornithine <=> D-Ornithine (R00672, EC 5.1.1.10). Catalysed by amino-acid racemase: N220_11830.
- L-Cysteine <=> D-Cysteine (R00903, EC 5.1.1.10). Catalysed by amino-acid racemase: N220_11830.
- LL-2,6-Diaminoheptanedioate <=> meso-2,6-Diaminoheptanedioate (R02735, EC 5.1.1.7). Catalysed by diaminopimelate epimerase: dapF (N220_00640).
- meso-2,6-Diaminoheptanedioate => L-Lysine. meso-2,6-Diaminoheptanedioate <=> L-Lysine + CO2 (R00451, EC 4.1.1.20). Catalysed by diaminopimelate decarboxylase: N220_13475.
- L-Lysine <=> D-Lysine (R00460, EC 5.1.1.10). Catalysed by amino-acid racemase: N220_11830.

This pathway is D-Amino acid metabolism - Mannheimia haemolytica USMARC_2286.
KEGG pathway mhal00470
Class: Metabolism > Metabolism of other amino acids
